# Cardiolipin Biosynthesis CL(8:0/18:0/a-21:0/24:0) (PW241255)

Organism: Homo sapiens
Category: Metabolic

## Description
Cardiolipin (CL) is an important component of the inner mitochondrial membrane where it constitutes about 20% of the total lipid composition. It is essential for the optimal function of numerous enzymes that are involved in mitochondrial energy metabolism (Wikipedia). Cardiolipin biosynthesis occurs mainly in the mitochondria, but there also exists an alternative synthesis route for CDP-diacylglycerol that takes place in the endoplasmic reticulum. This second route may supplement this pathway. All membrane-localized enzymes are coloured dark green in the image. First, dihydroxyacetone phosphate (or glycerone phosphate) from glycolysis is used by the cytosolic enzyme glycerol-3-phosphate dehydrogenase [NAD(+)] to synthesize sn-glycerol 3-phosphate. Second, the mitochondrial outer membrane enzyme glycerol-3-phosphate acyltransferase esterifies an acyl-group to the sn-1 position of sn-glycerol 3-phosphate to form 1-acyl-sn-glycerol 3-phosphate (lysophosphatidic acid or LPA). Third, the enzyme 1-acyl-sn-glycerol-3-phosphate acyltransferase converts LPA into phosphatidic acid (PA or 1,2-diacyl-sn-glycerol 3-phosphate) by esterifying an acyl-group to the sn-2 position of the glycerol backbone. PA is then transferred to the inner mitochondrial membrane to continue cardiolipin synthesis. Fourth, magnesium-dependent phosphatidate cytidylyltransferase catalyzes the conversion of PA into CDP-diacylglycerol. Fifth, CDP-diacylglycerol--glycerol-3-phosphate 3-phosphatidyltransferase synthesizes phosphatidylglycerophosphate (PGP). Sixth, phosphatidylglycerophosphatase and protein-tyrosine phosphatase dephosphorylates PGP to form phosphatidylglycerol (PG). Last, cardiolipin synthase catalyzes the synthesis of cardiolipin by transferring a phosphatidyl group from a second CDP-diacylglycerol to PG. It requires a divalent metal cation cofactor.

## Reactions among these elements
1. Dihydroxyacetone phosphate + NADH => Glycerol 3-phosphate + NAD; catalyst: Glycerol-3-phosphate dehydrogenase [NAD(+)], cytoplasmic (GPD1)
2. Octanoyl-CoA + Glycerol 3-phosphate => Coenzyme A + LysoPA(8:0/0:0); catalyst: Glycerol-3-phosphate acyltransferase (GPAM)
3. LysoPA(8:0/0:0) + Stearoyl-CoA => Coenzyme A + PA(8:0/18:0); catalyst: 1-Acyl-sn-glycerol-3-phosphate acyltransferase epsilon

## Proteins
Glycerol-3-phosphate dehydrogenase [NAD(+)], cytoplasmic (GPD1, P21695); 1-Acyl-sn-glycerol-3-phosphate acyltransferase epsilon (AGPAT5, Q9NUQ2); Phosphatidate cytidylyltransferase 2 (CDS2, O95674); CDP-diacylglycerol--glycerol-3-phosphate 3-phosphatidyltransferase, mitochondrial (PGS1, Q32NB8); Phosphatidylglycerophosphatase and protein-tyrosine phosphatase 1 (PTPMT1, Q8WUK0); Cardiolipin synthase (CRLS1, Q9UJA2); Glycerol-3-phosphate acyltransferase

## Genes in the diagram
GPAM

## Metabolites
Coenzyme A; Cytidine monophosphate; Cytidine triphosphate; Dihydroxyacetone phosphate; Glycerol 3-phosphate; Hydrogen Ion; LysoPA(8:0/0:0); NAD; NADH; Octanoyl-CoA; PA(8:0/18:0); PG(16:0/16:0); Phosphate; Pyrophosphate; Stearoyl-CoA; Water

## References
PMID 16678169, PMID 21173190, PMID 22409430, PMID 18238778, PMID 16460752